ATLASmodel_new (apachecolab/GEM-Generation-Pipeline): Reactions with no subsystem (part 435 of 453)
Organism: an organism or community that the file does not name
133845 reactions.

127738. R117135
   Heparan sulfate alpha-D-glucosaminide + Epithienamycin E <=> [Heparan sulfate]-glucosamine 3-sulfate + Epithienamycin B

127739. R117233
   2-Methoxyestrone 3-sulfate + Epithienamycin B <=> 2-Methoxyestrone + Epithienamycin E

127740. R117221
   2-Methoxyestrone + S-Sulfo-L-cysteine <=> L-Cysteine + 2-Methoxyestrone 3-sulfate

127741. R117224
   2-Methoxyestrone + Prebetanin <=> 2-Methoxyestrone 3-sulfate + Betanin

127742. R117229
   2-Methoxyestrone + 5-Methyl-3-isoxazolyl sulfate <=> 2-Methoxyestrone 3-sulfate + Hymexazol

127743. R117230
   2-Methoxyestrone + 17beta-Estradiol 3-sulfate-17-(beta-D-glucuronide) <=> 2-Methoxyestrone 3-sulfate + 17beta-Estradiol 17-(beta-D-glucuronide)

127744. R117232
   2-Methoxyestrone + E3040 sulfate <=> 2-Methoxyestrone 3-sulfate + E3040

127745. R128175
   H2O + 2-Methoxyestrone 3-sulfate <=> Sulfate + 2-Methoxyestrone

127746. R128392
   2-Methoxyestrone + Vincristine sulfate <=> H2O + Vincristine + 2-Methoxyestrone 3-sulfate

127747. R128252
   Chondroitin + Vincristine sulfate <=> H2O + Chondroitin 4-sulfate + Vincristine

127748. R128253
   Chondroitin + Vincristine sulfate <=> H2O + Chondroitin 6-sulfate + Vincristine

127749. R128264
   Protein tyrosine + Vincristine sulfate <=> H2O + Protein tyrosine-O-sulfate + Vincristine

127750. R128142
   H2O + Protein tyrosine-O-sulfate <=> Sulfate + Protein tyrosine

127751. R128265
   Protein tyrosine + Calcium sulfate hemihydrate <=> H2O + Sulfate + Protein tyrosine-O-sulfate

127752. R128268
   Protein tyrosine <=> H2O + Protein tyrosine-O-sulfate + p-Methylaminophenol sulfate

127753. R128315
   beta-D-Glucosyl-(1<->1)-ceramide <=> H2O + Sulfatide + p-Methylaminophenol sulfate

127754. R128316
   beta-D-Glucosyl-(1<->1)-ceramide + Vinblastine sulfate <=> H2O + Sulfatide + Vinblastine

127755. R128293
   Estradiol-17beta + Vinblastine sulfate <=> H2O + Vinblastine + Estradiol-17beta 3-sulfate

127756. R128297
   Polyvinyl alcohol + Vinblastine sulfate <=> H2O + Vinblastine + Polyvinyl sulfate

127757. R128295
   Polyvinyl alcohol + Vincristine sulfate <=> H2O + Vincristine + Polyvinyl sulfate

127758. R128296
   Polyvinyl alcohol + Calcium sulfate hemihydrate <=> H2O + Sulfate + Polyvinyl sulfate

127759. R128135
   H2O + Seminolipid <=> Sulfate + Galactosyl-1-alkyl-2-acylglycerol

127760. R117473
   Betanin + Seminolipid <=> Prebetanin + Galactosyl-1-alkyl-2-acylglycerol

127761. R117492
   Hymexazol + Seminolipid <=> 5-Methyl-3-isoxazolyl sulfate + Galactosyl-1-alkyl-2-acylglycerol

127762. R117511
   17beta-Estradiol 17-(beta-D-glucuronide) + Seminolipid <=> 17beta-Estradiol 3-sulfate-17-(beta-D-glucuronide) + Galactosyl-1-alkyl-2-acylglycerol

127763. R117529
   Sulfoglycolithocholate + Galactosyl-1-alkyl-2-acylglycerol <=> Glycolithocholate + Seminolipid

127764. R117495
   5-Methyl-3-isoxazolyl sulfate + Glycolithocholate <=> Hymexazol + Sulfoglycolithocholate

127765. R42996
   UDP-glucuronate + Hymexazol <=> UDP + 3-beta-D-Glucopyranuronosyloxy-5-methylisoxazole

127766. R129160
   H2O + 3-beta-D-Glucopyranuronosyloxy-5-methylisoxazole <=> D-Glucuronate + Hymexazol

127767. R128531
   H2O + Cyanidin-3-O-(6''-O-malonyl-2''-O-glucuronyl)glucoside <=> D-Glucuronate + Cyanidin 3-O-(6-O-malonyl-beta-D-glucoside)

127768. R128586
   H2O + cyclo-Dopa-glucuronylglucoside <=> D-Glucuronate + cyclo-Dopa 5-O-glucoside

127769. R128725
   H2O + Pectate <=> D-Glucuronate + Digalacturonate

127770. R132217
   Digalacturonate <=> H2O + 4-(4-Deoxy-beta-D-gluc-4-enuronosyl)-D-galacturonate

127771. R132190
   Pectate <=> D-Glucuronate + 4-(4-Deoxy-beta-D-gluc-4-enuronosyl)-D-galacturonate

127772. R128843
   H2O + Estradiol-17alpha 3-D-glucuronoside <=> D-Glucuronate + Estradiol-17beta

127773. R128890
   H2O + D-Glucuronyl-N-acetyl-1,3-beta-D-galactosaminylproteoglycan <=> D-Glucuronate + alpha-N-Acetyl-D-glucosaminyl-(1->4)-beta-D-glucuronosyl-(1->3)-beta-D-galactosyl-(1->3)-beta-D-galactosyl-(1->4)-beta-D-xylosylproteoglycan

127774. R128920
   H2O + 3-beta-D-Glucuronosyl-3-beta-D-galactosyl-4-beta-D-galactosyl-O-beta-D-xylosylprotein <=> D-Glucuronate + 3-beta-D-Galactosyl-4-beta-D-galactosyl-O-beta-D-xylosylprotein

127775. R128954
   H2O + 16-Glucuronide-estriol <=> D-Glucuronate + Estriol

127776. R129050
   H2O + Amaranthin <=> D-Glucuronate + Betanin

127777. R129095
   H2O + Oleanoic acid 3-O-glucuronide <=> D-Glucuronate + Oleanolic acid

127778. R129161
   H2O + 2-Methoxy-estradiol-17beta 3-glucuronide <=> D-Glucuronate + 2-Methoxy-17beta-estradiol

127779. R129162
   H2O + 2-Methoxyestrone 3-glucuronide <=> D-Glucuronate + 2-Methoxyestrone

127780. R129163
   H2O + Estrone glucuronide <=> D-Glucuronate + Estrone

127781. R129166
   H2O + 17beta-Estradiol 17-(beta-D-glucuronide) <=> D-Glucuronate + Estradiol-17beta

127782. R129169
   H2O + 16alpha,17beta-Estriol 3-(beta-D-glucuronide) <=> D-Glucuronate + Estriol

127783. R129170
   H2O + 17beta-Estradiol 3-sulfate-17-(beta-D-glucuronide) <=> D-Glucuronate + Estradiol-17beta 3-sulfate

127784. R129171
   H2O + 16alpha,17beta-Estriol 17-(beta-D-glucuronide) <=> D-Glucuronate + Estriol

127785. R129172
   H2O + SN38 glucuronide carboxylate form <=> D-Glucuronate + SN-38 carboxylate form

127786. R129180
   H2O + 4-Methylumbelliferone glucuronide <=> D-Glucuronate + 4-Methylumbelliferone

127787. R129181
   H2O + E3040 glucuronide <=> D-Glucuronate + E3040

127788. R129203
   H2O + alpha-L-Rhamnopyranosyl-(1->2)-beta-D-galactopyranosyl-(1->2)-beta-D-glucuronopyranoside <=> D-Glucuronate + 2-O-alpha-L-Rhamnopyranosyl-D-glucopyranose

127789. R129206
   H2O + Anemone blue anthocyanin 3 <=> D-Glucuronate + Anemone blue anthocyanin 4

127790. R129217
   H2O + Luteolin 7-O-[beta-D-glucuronosyl-(1->2)-beta-D-glucuronide] <=> D-Glucuronate + Luteolin 7-O-glucuronide

127791. R129250
   D-Glucuronate + 1-Naphthol <=> H2O + alpha-Naphthyl-beta-D-glucuronide

127792. R42995
   UDP-glucuronate + 1-Naphthol <=> UDP + alpha-Naphthyl-beta-D-glucuronide

127793. R42994
   UDP-glucuronate + Anemone blue anthocyanin 4 <=> UDP + Anemone blue anthocyanin 3

127794. R127142
   H2O + Anemone blue anthocyanin 3 <=> meso-Tartaric acid + Anemone blue anthocyanin 2

127795. R131444
   meso-Tartaric acid <=> CO2 + D-Glycerate

127796. R127858
   H2O + 3-(ADP)-glycerate <=> ADP + D-Glycerate

127797. R129178
   H2O + 2(alpha-D-Mannosyl)-D-glycerate <=> D-Glucose + D-Glycerate

127798. R131422
   D-Glycerate <=> CO2 + Ethylene glycol

127799. R129525
   Glutathione + Ethylene glycol <=> H2O + S-(2-Hydroxyethyl)glutathione

127800. R131166
   H2O + S-(2-Chloroethyl)glutathione <=> Cl- + S-(2-Hydroxyethyl)glutathione

127801. R133293
   Glutathione + Ethylene oxide <=> S-(2-Hydroxyethyl)glutathione

127802. R22250
   2 H+ + Chlornitrofen <=> Cl- + Nitrofen

127803. R22251
   2 H+ + MC-3761 <=> Cl- + Bifenox

127804. R22254
   2 H+ + Diclobutrazol <=> Cl- + Paclobutrazol

127805. R22256
   2 H+ + 3-Chlorosalicylanilide <=> Cl- + Salicylanilide

127806. R129727
   H2O + Salicylanilide <=> Aniline + Salicylate

127807. R117369
   Benzenamine sulfate + Epithienamycin B <=> Aniline + Epithienamycin E

127808. R117372
   Benzenamine sulfate + Desulfo-A47934 <=> Aniline + A47934

127809. R117375
   Benzenamine sulfate + Betanin <=> Aniline + Prebetanin

127810. R117377
   Benzenamine sulfate + Hymexazol <=> Aniline + 5-Methyl-3-isoxazolyl sulfate

127811. R117378
   Benzenamine sulfate + 17beta-Estradiol 17-(beta-D-glucuronide) <=> Aniline + 17beta-Estradiol 3-sulfate-17-(beta-D-glucuronide)

127812. R117379
   Benzenamine sulfate + E3040 <=> Aniline + E3040 sulfate

127813. R129726
   H2O + Mebenil <=> Aniline + o-Toluate

127814. R129792
   H2O + N5-Phenyl-L-glutamine <=> L-Glutamate + Aniline

127815. R129868
   H2O + gamma-L-Glutamyl-L-cysteine <=> L-Glutamate + L-Cysteine

127816. R129871
   H2O + UDP-N-acetylmuramoyl-L-alanyl-D-glutamate <=> L-Glutamate + UDP-N-acetylmuramoyl-L-alanine

127817. R129903
   H2O + UDP-N-acetylmuramoyl-L-alanine <=> L-Alanine + UDP-N-acetylmuramate

127818. R128025
   H2O + 2-Amino-3-phosphonopropanoate <=> Orthophosphate + L-Alanine

127819. R128094
   Orthophosphate + L-Alanine <=> H2O + Alanylphosphate

127820. R27389
   Orthophosphate + Bacilysin <=> Alanylphosphate + L-Anticapsin

127821. R129809
   H2O + Bacilysin <=> L-Alanine + L-Anticapsin

127822. R134195
   ATP + L-Alanine + L-Anticapsin <=> Diphosphate + AMP + Bacilysin

127823. R134701
   ATP + L-Alanine + L-Anticapsin <=> ADP + Orthophosphate + Bacilysin

127824. R129703
   H2O + Undecaprenyl-diphospho-N-acetylmuramoyl-(N-acetylglucosamine)-L-alanyl-gamma-D-glutamyl-L-lysyl-(L-alanyl-L-alanyl)-D-alanyl-D-alanine <=> L-Alanine + Undecaprenyl-diphospho-N-acetylmuramoyl-(N-acetylglucosamine)-L-alanyl-gamma-D-glutamyl-L-lysyl-(L-alanyl)-D-alanyl-D-alanine

127825. R27416
   Orthophosphate + Undecaprenyl-diphospho-N-acetylmuramoyl-(N-acetylglucosamine)-L-alanyl-gamma-D-glutamyl-L-lysyl-(L-alanyl-L-alanyl)-D-alanyl-D-alanine <=> Alanylphosphate + Undecaprenyl-diphospho-N-acetylmuramoyl-(N-acetylglucosamine)-L-alanyl-gamma-D-glutamyl-L-lysyl-(L-alanyl)-D-alanyl-D-alanine

127826. R129704
   H2O + Undecaprenyl-diphospho-N-acetylmuramoyl-(N-acetylglucosamine)-L-alanyl-gamma-D-glutamyl-L-lysyl-(L-alanyl)-D-alanyl-D-alanine <=> L-Alanine + Undecaprenyl-diphospho-N-acetylmuramoyl-(N-acetylglucosamine)-L-alanyl-gamma-D-glutamyl-L-lysyl-D-alanyl-D-alanine

127827. R129755
   H2O + D-Alanyl-D-serine <=> L-Alanine + L-Serine

127828. R130044
   H2O + (Ac)2-L-Lys-D-Ala-D-Ala <=> L-Alanine + (Ac)2-L-Lys-D-Ala

127829. R134005
   ATP + L-Alanine + (Ac)2-L-Lys-D-Ala <=> Diphosphate + AMP + (Ac)2-L-Lys-D-Ala-D-Ala

127830. R134786
   ATP + L-Alanine + (Ac)2-L-Lys-D-Ala <=> ADP + Orthophosphate + (Ac)2-L-Lys-D-Ala-D-Ala

127831. R130063
   H2O + gamma-L-Glutamyl-D-alanine <=> L-Glutamate + L-Alanine

127832. R129911
   H2O + Glutamyl-glutamic acid <=> 2 L-Glutamate

127833. R129978
   H2O + D-Glutamyl-peptide <=> L-Glutamate + Amine

127834. R130046
   H2O + 5-L-Glutamyl amino acid <=> L-Glutamate + Amino acid

127835. R130071
   H2O + alpha-N-Peptidyl-L-glutamate <=> L-Glutamate + Polypeptide

127836. R130074
   H2O + 5-D-Glutamyl-D-glutamyl-peptide <=> L-Glutamate + D-Glutamyl-peptide

127837. R134052
   ATP + L-Glutamate + D-Glutamyl-peptide <=> Diphosphate + AMP + 5-D-Glutamyl-D-glutamyl-peptide

127838. R134677
   ATP + L-Glutamate + D-Glutamyl-peptide <=> ADP + Orthophosphate + 5-D-Glutamyl-D-glutamyl-peptide

127839. R130141
   H2O + (5-L-Glutamyl)-L-glutamine <=> L-Glutamate + L-Glutamine

127840. R130160
   L-Glutamate + 4-Hydroxyphenylacetate <=> H2O + 4-Hydroxyphenylacetylglutamic acid

127841. R134270
   ATP + L-Glutamate + 4-Hydroxyphenylacetate <=> Diphosphate + AMP + 4-Hydroxyphenylacetylglutamic acid

127842. R134509
   ATP + L-Glutamate + 4-Hydroxyphenylacetate <=> ADP + Orthophosphate + 4-Hydroxyphenylacetylglutamic acid

127843. R130167
   H2O + gamma-Glutamyl-Se-methylselenocysteine <=> L-Glutamate + Se-Methyl-L-selenocysteine

127844. R130194
   H2O + N-Acyl-D-glutamate <=> L-Glutamate + Carboxylate

127845. R130254
   H2O + Hypoglycin B <=> L-Glutamate + Hypoglycin

127846. R130258
   L-Glutamate + Tetrahydrofolate <=> H2O + THF-L-glutamate

127847. R134074
   ATP + L-Glutamate + Tetrahydrofolate <=> Diphosphate + AMP + THF-L-glutamate

127848. R134386
   ATP + L-Glutamate + THF-L-glutamate <=> Diphosphate + AMP + THF-polyglutamate

127849. R134075
   ATP + Tetrahydrofolate + (5-L-Glutamyl)-L-glutamate <=> Diphosphate + AMP + THF-polyglutamate

127850. R134710
   ATP + Tetrahydrofolate + (5-L-Glutamyl)-L-glutamate <=> ADP + Orthophosphate + THF-polyglutamate

127851. R134844
   ATP + L-Glutamate + THF-L-glutamate <=> ADP + Orthophosphate + THF-polyglutamate

127852. R130433
   H2O + N-Amidino-L-glutamate <=> L-Glutamate + Urea

127853. R130585
   Ammonia + L-Glutamate <=> 2 H2O + alpha-Amino-gamma-cyanobutanoate

127854. R132894
   L-Glutamine <=> H2O + alpha-Amino-gamma-cyanobutanoate

127855. R131396
   L-Glutamate <=> CO2 + D-2-Aminobutyrate

127856. R130345
   H2O + L-Glutamine <=> CO2 + Ammonia + D-2-Aminobutyrate

127857. R131372
   L-threo-3-Methylaspartate <=> CO2 + D-2-Aminobutyrate

127858. R133167
   Ammonia + 2-Butenoate <=> D-2-Aminobutyrate

127859. R133169
   Ammonia + (E)-Glutaconate <=> L-Glutamate

127860. R133628
   3-Aminopentanedioate <=> L-Glutamate

127861. R134028
   ATP + L-Glutamate + UDP-N-acetylmuramoyl-L-alanine <=> Diphosphate + AMP + UDP-N-acetylmuramoyl-L-alanyl-D-glutamate

127862. R129870
   H2O + UDP-N-acetylmuramoyl-L-alanyl-D-glutamate <=> UDP-N-acetylmuramate + L-Alanyl-D-glutamate

127863. R133998
   ATP + LL-2,6-Diaminoheptanedioate + L-Alanyl-D-glutamate <=> Diphosphate + AMP + L-Alanyl-gamma-D-glutamyl-meso-2,6-diaminoheptanedioate

127864. R130127
   H2O + UDP-N-acetylmuramoyl-L-alanyl-gamma-D-glutamyl-meso-2,6-diaminopimelate <=> UDP-N-acetylmuramate + L-Alanyl-gamma-D-glutamyl-meso-2,6-diaminoheptanedioate

127865. R134287
   ATP + UDP-N-acetylmuramate + L-Alanyl-gamma-D-glutamyl-meso-2,6-diaminoheptanedioate <=> Diphosphate + AMP + UDP-N-acetylmuramoyl-L-alanyl-gamma-D-glutamyl-meso-2,6-diaminopimelate

127866. R130125
   H2O + UDP-N-acetylmuramoyl-L-alanyl-D-gamma-glutamyl-meso-2,6-diaminopimeloyl-D-alanine <=> L-Alanine + UDP-N-acetylmuramoyl-L-alanyl-gamma-D-glutamyl-meso-2,6-diaminopimelate

127867. R130128
   H2O + UDP-N-acetylmuramoyl-L-alanyl-gamma-D-glutamyl-meso-2,6-diaminopimelate <=> LL-2,6-Diaminoheptanedioate + UDP-N-acetylmuramoyl-L-alanyl-D-glutamate

127868. R134132
   ATP + Acetate + LL-2,6-Diaminoheptanedioate <=> Diphosphate + AMP + N6-Acetyl-LL-2,6-diaminoheptanedioate

127869. R131377
   C20912 <=> CO2 + N6-Acetyl-LL-2,6-diaminoheptanedioate

127870. R131595
   N6-Acetyl-LL-2,6-diaminoheptanedioate <=> CO2 + N6-Acetyl-L-lysine

127871. R134104
   ATP + Acetate + L-Lysine <=> Diphosphate + AMP + N6-Acetyl-L-lysine

127872. R134583
   ATP + Acetate + L-Lysine <=> ADP + Orthophosphate + N6-Acetyl-L-lysine

127873. R134596
   ATP + Acetate + LL-2,6-Diaminoheptanedioate <=> ADP + Orthophosphate + N6-Acetyl-LL-2,6-diaminoheptanedioate

127874. R134279
   ATP + LL-2,6-Diaminoheptanedioate + UDP-N-acetylmuramoyl-L-alanyl-D-glutamate <=> Diphosphate + AMP + UDP-N-acetylmuramoyl-L-alanyl-gamma-D-glutamyl-meso-2,6-diaminopimelate

127875. R130129
   H2O + UDP-N-acetylmuramoyl-L-alanyl-D-glutamyl-6-carboxy-L-lysyl-D-alanyl-D-alanine <=> D-Alanyl-D-alanine + UDP-N-acetylmuramoyl-L-alanyl-gamma-D-glutamyl-meso-2,6-diaminopimelate

127876. R131345
   UDP-N-acetylmuramoyl-L-alanyl-gamma-D-glutamyl-meso-2,6-diaminopimelate <=> CO2 + UDP-N-acetylmuramoyl-L-alanyl-gamma-D-glutamyl-L-lysine

127877. R129796
   H2O + UDPMurNAc(oyl-L-Ala-gamma-D-Glu-L-Lys-D-Ala-D-Ser) <=> UDP-N-acetylmuramoyl-L-alanyl-gamma-D-glutamyl-L-lysine + D-Alanyl-D-serine

127878. R134198
   ATP + L-Alanine + L-Serine <=> Diphosphate + AMP + D-Alanyl-D-serine

127879. R134357
   ATP + UDP-N-acetylmuramoyl-L-alanyl-gamma-D-glutamyl-L-lysine + D-Alanyl-D-serine <=> Diphosphate + AMP + UDPMurNAc(oyl-L-Ala-gamma-D-Glu-L-Lys-D-Ala-D-Ser)

127880. R129797
   H2O + UDPMurNAc(oyl-L-Ala-gamma-D-Glu-L-Lys-D-Ala-D-Ser) <=> L-Serine + UDP-N-acetylmuramoyl-L-alanyl-D-glutamyl-L-lysyl-D-alanine

127881. R130120
   H2O + UDPMurNAc(oyl-L-Ala-D-gamma-Glu-L-Lys-D-Ala-D-Ala) <=> L-Alanine + UDP-N-acetylmuramoyl-L-alanyl-D-glutamyl-L-lysyl-D-alanine

127882. R130065
   H2O + Ribosomal-protein L-alanine <=> L-Alanine + Amine

127883. R130106
   H2O + D-Alanyl-alanyl-poly(glycerolphosphate) <=> L-Alanine + Alanyl-poly(glycerolphosphate)

127884. R134199
   ATP + L-Alanine + Alanyl-poly(glycerolphosphate) <=> Diphosphate + AMP + D-Alanyl-alanyl-poly(glycerolphosphate)

127885. R130130
   H2O + UDP-N-acetylmuramoyl-L-alanyl-D-glutamyl-6-carboxy-L-lysyl-D-alanyl-D-alanine <=> L-Alanine + UDP-N-acetylmuramoyl-L-alanyl-D-gamma-glutamyl-meso-2,6-diaminopimeloyl-D-alanine

127886. R131344
   UDP-N-acetylmuramoyl-L-alanyl-D-gamma-glutamyl-meso-2,6-diaminopimeloyl-D-alanine <=> CO2 + UDP-N-acetylmuramoyl-L-alanyl-D-glutamyl-L-lysyl-D-alanine

127887. R130200
   H2O + UDP-N-acetylmuramoyl-L-alanyl-D-glutamyl-L-lysyl-D-alanine <=> L-Alanine + UDP-N-acetylmuramoyl-L-alanyl-gamma-D-glutamyl-L-lysine

127888. R130131
   H2O + UDP-N-acetylmuramoyl-L-alanyl-gamma-D-glutamyl-N6-(L-alanyl)-L-lysyl-D-alanyl-D-alanine <=> L-Alanine + UDPMurNAc(oyl-L-Ala-D-gamma-Glu-L-Lys-D-Ala-D-Ala)

127889. R131346
   UDP-N-acetylmuramoyl-L-alanyl-D-glutamyl-6-carboxy-L-lysyl-D-alanyl-D-alanine <=> CO2 + UDPMurNAc(oyl-L-Ala-D-gamma-Glu-L-Lys-D-Ala-D-Ala)

127890. R134200
   ATP + L-Alanine + UDPMurNAc(oyl-L-Ala-D-gamma-Glu-L-Lys-D-Ala-D-Ala) <=> Diphosphate + AMP + UDP-N-acetylmuramoyl-L-alanyl-gamma-D-glutamyl-N6-(L-alanyl)-L-lysyl-D-alanyl-D-alanine

127891. R134706
   ATP + L-Alanine + UDPMurNAc(oyl-L-Ala-D-gamma-Glu-L-Lys-D-Ala-D-Ala) <=> ADP + Orthophosphate + UDP-N-acetylmuramoyl-L-alanyl-gamma-D-glutamyl-N6-(L-alanyl)-L-lysyl-D-alanyl-D-alanine

127892. R134359
   ATP + D-Alanyl-D-alanine + UDP-N-acetylmuramoyl-L-alanyl-gamma-D-glutamyl-L-lysine <=> Diphosphate + AMP + UDPMurNAc(oyl-L-Ala-D-gamma-Glu-L-Lys-D-Ala-D-Ala)

127893. R134369
   ATP + L-Alanine + UDP-N-acetylmuramoyl-L-alanyl-D-glutamyl-L-lysyl-D-alanine <=> Diphosphate + AMP + UDPMurNAc(oyl-L-Ala-D-gamma-Glu-L-Lys-D-Ala-D-Ala)

127894. R134755
   ATP + L-Alanine + UDP-N-acetylmuramoyl-L-alanyl-D-glutamyl-L-lysyl-D-alanine <=> ADP + Orthophosphate + UDPMurNAc(oyl-L-Ala-D-gamma-Glu-L-Lys-D-Ala-D-Ala)

127895. R130220
   H2O + 11-O-Demethylpradimicinone I <=> L-Alanine + 11-O-Demethylpradinone I

127896. R130221
   H2O + 11-O-Demethylpradimicinone II <=> L-Alanine + 11-O-Demethylpradinone II

127897. R130222
   H2O + 11-O-Demethyl-7-methoxypradimicinone II <=> L-Alanine + 11-O-Demethyl-7-methoxypradinone II

127898. R130235
   H2O + Tocainide <=> L-Alanine + 2,6-Dimethylaniline

127899. R130347
   H2O + L-Asparagine <=> CO2 + Ammonia + L-Alanine

127900. R131040
   L-Alanine + Calcium formate <=> H2O + Formate + L-Aspartate 4-semialdehyde

127901. R131320
   L-Aspartate 4-semialdehyde <=> CO2 + 3-Aminopropanal

127902. R131039
   H2O + 3-Aminopropanal <=> Formate + Ethylamine

127903. R130975
   Formate + Indanone <=> H2O + 2-Formyl-1-indanone

127904. R131017
   Indanone + Calcium formate <=> H2O + Formate + 2-Formyl-1-indanone

127905. R130976
   Formate + 2-Indanone <=> H2O + 1-Formyl-2-indanone

127906. R131021
   2-Indanone + Calcium formate <=> H2O + Formate + 1-Formyl-2-indanone

127907. R130983
   H2O + 2-Aminomalonate semialdehyde <=> Glycine + Formate

127908. R130162
   H2O + Phenylacetylglycine <=> Glycine + Phenylacetic acid

127909. R130173
   H2O + 5-Hydroxyindoleacetylglycine <=> Glycine + 5-Hydroxyindoleacetate

127910. R130245
   H2O + Salicyluric acid <=> Glycine + Salicylate

127911. R130290
   H2O + GA <=> Glycine + LY201116

127912. R130868
   H2O + 2-Amino-3-oxo-4-phosphonooxybutyrate <=> Glycine + 2-Phosphoglycolate

127913. R131009
   Glycine + Calcium formate <=> H2O + Formate + 2-Aminomalonate semialdehyde

127914. R131008
   Acetate + Calcium formate <=> H2O + Formate + 3-Oxopropanoate

127915. R131890
   3-Oxopropanoate + D-Glyceraldehyde <=> 3-Dehydro-2-deoxy-D-gluconate

127916. R132583
   D-Gluconic acid <=> H2O + 3-Dehydro-2-deoxy-D-gluconate

127917. R132633
   Calcium gluconate <=> H2O + D-Gluconic acid + 3-Dehydro-2-deoxy-D-gluconate

127918. R129242
   D-Glucose + Ferric gluconate <=> H2O + 2 D-Gluconic acid + Cellobionate

127919. R129245
   D-Glucose + Calcium gluconate <=> H2O + D-Gluconic acid + Cellobionate

127920. R131421
   D-Gluconic acid <=> CO2 + Xylitol

127921. R127750
   Orthophosphate + Xylitol <=> H2O + D-Ribitol 5-phosphate

127922. R130708
   H2O + CDP-ribitol <=> CMP + D-Ribitol 5-phosphate

127923. R131429
   6-Phospho-D-gluconate <=> CO2 + D-Ribitol 5-phosphate

127924. R131592
   2-Carboxy-D-arabinitol 1-phosphate <=> CO2 + D-Ribitol 5-phosphate

127925. R132600
   D-Ribitol 5-phosphate <=> H2O + 1-Deoxy-D-xylulose 5-phosphate

127926. R102481
   Phytic acid + 1-Deoxy-D-xylulose 5-phosphate <=> 1-Deoxy-D-xylulose + 1-Diphosinositol pentakisphosphate

127927. R105808
   XDP + 1-Deoxy-D-xylulose 5-phosphate <=> XTP + 1-Deoxy-D-xylulose

127928. R107359
   Geraniol + 1-Deoxy-D-xylulose 5-phosphate <=> Polyprenyl phosphate + 1-Deoxy-D-xylulose

127929. R110891
   3'-Ribonucleotide + 1-Deoxy-D-xylulose <=> Nucleoside + 1-Deoxy-D-xylulose 5-phosphate

127930. R110874
   3'-Ribonucleotide + 5-Hydroxymethyldeoxycytidylate <=> Nucleoside + 2'-Deoxy-5-hydroxymethylcytidine-5'-diphosphate

127931. R110883
   3'-Ribonucleotide + Tricalcium phosphate <=> Orthophosphate + Diphosphate + Nucleoside

127932. R110890
   3'-Ribonucleotide + Deoxyinosine <=> Nucleoside + 2'-Deoxyinosine 5'-phosphate

127933. R112615
   1-Alkyl-2-acylglycerol + 2'-Deoxyinosine 5'-phosphate <=> Deoxyinosine + 2-Acyl-1-alkyl-sn-glycero-3-phosphate

127934. R127820
   H2O + dIDP <=> Diphosphate + Deoxyinosine

127935. R127821
   H2O + dITP <=> Polyphosphate + Deoxyinosine

127936. R127577
   H2O + Thiamin triphosphate <=> Thiamine + Polyphosphate

127937. R88010
   Thiamine + Kanosamine 6-phosphate <=> Thiamin monophosphate + Kanosamine

127938. R99389
   Thiamin monophosphate + 2-Deoxy-D-glucose 6-phosphate <=> Thiamin diphosphate + 2-Deoxy-D-glucose

127939. R102477
   Phytic acid + 2-Deoxy-D-glucose 6-phosphate <=> 2-Deoxy-D-glucose + 1-Diphosinositol pentakisphosphate

127940. R105804
   XDP + 2-Deoxy-D-glucose 6-phosphate <=> 2-Deoxy-D-glucose + XTP

127941. R107355
   Geraniol + 2-Deoxy-D-glucose 6-phosphate <=> 2-Deoxy-D-glucose + Polyprenyl phosphate

127942. R127746
   H2O + UDP-2-deoxyglucose <=> UDP + 2-Deoxy-D-glucose

127943. R107217
   Geraniol + (9S,10S)-10-Hydroxy-9-(phosphonooxy)octadecanoate <=> Polyprenyl phosphate + (9R,10R)-Dihydroxyoctadecanoic acid

127944. R127438
   Orthophosphate + (9R,10R)-Dihydroxyoctadecanoic acid <=> H2O + (9S,10S)-10-Hydroxy-9-(phosphonooxy)octadecanoate

127945. R132741
   (9R,10R)-Dihydroxyoctadecanoic acid <=> Hydrogen peroxide|H2O2|Oxydol| + (9Z)-Octadecenoic acid

127946. R132711
   3,4-Dihydroxyphenylethyleneglycol <=> Hydrogen peroxide|H2O2|Oxydol| + 3,4-Dihydroxystyrene

127947. R132718
   (3S,4R)-3,4-Dihydroxycyclohexa-1,5-diene-1,4-dicarboxylate <=> Hydrogen peroxide|H2O2|Oxydol| + Terephthalate

127948. R132721
   cis-2,3-Dihydro-2,3-dihydroxy-4'-chlorobiphenyl <=> Hydrogen peroxide|H2O2|Oxydol| + 4-Chlorobiphenyl

127949. R132725
   1,6-Dihydroxy-5-methylcyclohexa-2,4-dienecarboxylate <=> Hydrogen peroxide|H2O2|Oxydol| + m-Methylbenzoate

127950. R132728
   cis-1,2-Dihydroxy-4-methylcyclohexa-3,5-diene-1-carboxylate <=> Hydrogen peroxide|H2O2|Oxydol| + Toluate

127951. R132730
   1,2-Dihydroxy-6-methylcyclohexa-3,5-dienecarboxylate <=> Hydrogen peroxide|H2O2|Oxydol| + o-Toluate

127952. R132734
   3,6-Dichloro-cis-1,2-dihydroxycyclohexa-3,5-diene <=> Hydrogen peroxide|H2O2|Oxydol| + 1,4-Dichlorobenzene

127953. R132736
   Limonene-1,2-diol <=> Hydrogen peroxide|H2O2|Oxydol| + (-)-Limonene

127954. R132745
   Diterpenoid SP-II <=> Hydrogen peroxide|H2O2|Oxydol| + Kaur-16-en-18-oic acid

127955. R132760
   Debneyol <=> Hydrogen peroxide|H2O2|Oxydol| + Aristolochene

127956. R133477
   Aristolochene <=> (+)-Valencene

127957. R132771
   trans-9(S),10(S)-Dihydrodiolphenanthrene <=> Hydrogen peroxide|H2O2|Oxydol| + Phenanthrene

127958. R132772
   cis-3-(Carboxy-ethyl)-3,5-cyclo-hexadiene-1,2-diol <=> Hydrogen peroxide|H2O2|Oxydol| + Phenylpropanoate

127959. R132774
   Gibberellin A34 <=> Hydrogen peroxide|H2O2|Oxydol| + 2,3-Dehydro-gibberellin A9

127960. R132780
   PD116740 <=> Hydrogen peroxide|H2O2|Oxydol| + 19-Hydroxy-8-O-methyltetrangulol

127961. R132783
   3,4,6-Trichloro-cis-1,2-dihydroxycyclohexa-3,5-diene <=> Hydrogen peroxide|H2O2|Oxydol| + 1,2,4-Trichlorobenzene

127962. R132784
   3-Chloro-cis-1,2-dihydroxycyclohexa-3,5-diene <=> Hydrogen peroxide|H2O2|Oxydol| + Chlorobenzene

127963. R132788
   cis-1,2-Dihydroxy-1,2-dihydro-8-carboxynaphthalene <=> Hydrogen peroxide|H2O2|Oxydol| + 1-Naphthoic acid

127964. R131729
   1-Naphthoic acid <=> CO2 + Naphthalene

127965. R131734
   2-Naphthoic acid <=> CO2 + Naphthalene

127966. R132792
   Epimestrol <=> Hydrogen peroxide|H2O2|Oxydol| + 3-Methoxyestra-1,3,5(10),16-tetraene

127967. R132797
   11,12,15-THETA <=> Hydrogen peroxide|H2O2|Oxydol| + (15S)-15-Hydroxy-5,8,11-cis-13-trans-eicosatetraenoate

127968. R132800
   11,14,15-THETA <=> Hydrogen peroxide|H2O2|Oxydol| + 11(R)-HETE

127969. R132509
   11,12-DHET <=> H2O + 11(R)-HETE

127970. R132806
   Bromobenzene-2,3-dihydrodiol <=> Hydrogen peroxide|H2O2|Oxydol| + Bromobenzene

127971. R132807
   Bromobenzene-3,4-dihydrodiol <=> Hydrogen peroxide|H2O2|Oxydol| + Bromobenzene

127972. R132808
   Benzo[a]pyrene-7,8-diol <=> Hydrogen peroxide|H2O2|Oxydol| + Benzo[a]pyrene

127973. R132811
   2,3-Dihydroxycyclopentaneundecanoic acid <=> Hydrogen peroxide|H2O2|Oxydol| + Hydnocarpic acid

127974. R132826
   Anthracene-cis-1,2-dihydrodiol <=> Hydrogen peroxide|H2O2|Oxydol| + Anthracene

127975. R131726
   9-Anthroic acid <=> CO2 + Anthracene

127976. R132829
   3-Fluorocyclohexadiene-cis,cis-1,2-diol-1-carboxylate <=> Hydrogen peroxide|H2O2|Oxydol| + 3-Fluorobenzoate

127977. R131517
   3-Fluorobenzoate <=> CO2 + Fluorobenzene

127978. R131236
   H2O + Fluorobenzene <=> Phenol + Fluoride

127979. R129500
   H2O + Nitrobenzene <=> Nitrite + Phenol

127980. R130480
   H2O + Aniline <=> Ammonia + Phenol

127981. R131192
   H2O + Haloaromatic compound <=> Phenol + Halide

127982. R131220
   H2O + Chlorobenzene <=> Phenol + Cl-

127983. R132408
   cis-1,2-Dihydrobenzene-1,2-diol <=> H2O + Phenol

127984. R22258
   2 H+ + 2-Chlorophenylhydrazine hydrochloride <=> Cl- + Phenylhydrazine

127985. R130336
   H2O + Phenicarbazide <=> CO2 + Ammonia + Phenylhydrazine

127986. R22259
   2 H+ + m-Chlorobenzamide <=> Cl- + Benzamide

127987. R22263
   2 H+ + 3-Amino-4,7-dihydroxy-8-chlorocoumarin <=> Cl- + 3-Amino-4,7-dihydroxycoumarin

127988. R129783
   H2O + 5-[[(4,7-Dihydroxy-2-oxo-2H-1-benzopyran-3-yl)amino]carbonyl]-4-methyl-1H-pyrrole-3-carboxylate <=> 3-Amino-4,7-dihydroxycoumarin + 3-Methylpyrrole-2,4-dicarboxylic acid

127989. R134856
   ADP + Orthophosphate + 5-[[(4,7-Dihydroxy-2-oxo-2H-1-benzopyran-3-yl)amino]carbonyl]-4-methyl-1H-pyrrole-3-carboxylate <=> ATP + 3-Amino-4,7-dihydroxycoumarin + 3-Methylpyrrole-2,4-dicarboxylic acid

127990. R22264
   2 H+ + Chlorobiocic acid <=> Cl- + 8-Demethylnovobiocic acid

127991. R22269
   2 H+ + 2,3,5-Trichloro-cis,cis-muconate <=> Cl- + 2,4-Dichloro-cis,cis-muconate

127992. R22516
   2 H+ + 2,4-Dichloro-cis,cis-muconate <=> Cl- + 3-Chloro-cis,cis-muconate

127993. R131169
   H2O + 3-Chloro-cis,cis-muconate <=> Cl- + 3-Hydroxy-cis,cis-muconate

127994. R126918
   H2O + cis-4-Carboxymethylenebut-2-en-4-olide <=> 3-Hydroxy-cis,cis-muconate

127995. R131142
   H2O + 3-Fluoro-cis,cis-muconate <=> Fluoride + 3-Hydroxy-cis,cis-muconate

127996. R131125
   H2O + 16beta-Fluoroandrost-4-ene-3,17-dione <=> Fluoride + 16alpha-Hydroxyandrost-4-ene-3,17-dione

127997. R131123
   H2O + 16beta-Chloroandrost-4-ene-3,17-dione <=> Cl- + 16alpha-Hydroxyandrost-4-ene-3,17-dione

127998. R131912
   Acetaldehyde + 16alpha-Hydroxyandrost-4-ene-3,17-dione <=> Algestone

127999. R22270
   2 H+ + 2,3,5-Trichloro-cis,cis-muconate <=> Cl- + 2,5-Dichloro-cis,cis-muconate

128000. R22271
   2 H+ + 2,5-Dichloro-carboxymethylenebut-2-en-4-olide <=> Cl- + cis-2-Chloro-4-carboxymethylenebut-2-en-1,4-olide

128001. R22529
   2 H+ + cis-2-Chloro-4-carboxymethylenebut-2-en-1,4-olide <=> Cl- + cis-4-Carboxymethylenebut-2-en-4-olide

128002. R131598
   cis-4-Carboxymethylenebut-2-en-4-olide <=> CO2 + Protoanemonin

128003. R133335
   5-Fluoromuconolactone <=> Fluoride + cis-4-Carboxymethylenebut-2-en-4-olide

128004. R133689
   3-Fluoro-cis,cis-muconate <=> Fluoride + cis-4-Carboxymethylenebut-2-en-4-olide

128005. R133694
   2-Fluoro-cis,cis-muconate <=> Fluoride + cis-4-Carboxymethylenebut-2-en-4-olide

128006. R131128
   H2O + 3beta-Fluoro-5beta-pregnan-20-one <=> Fluoride + Pregnanolone

128007. R132424
   Pregnanolone <=> H2O + 5alpha-Pregn-2-en-20-one

128008. R133160
   Ammonia + 5alpha-Pregn-2-en-20-one <=> Funtumine

128009. R133332
   3beta-Fluoro-5beta-pregnan-20-one <=> Fluoride + 5alpha-Pregn-2-en-20-one

128010. R131132
   H2O + 3beta-Fluoro-5alpha-androstan-17beta-ol <=> Fluoride + 17beta-Hydroxysteroid

128011. R132397
   17beta-Hydroxysteroid <=> H2O + 5alpha-Androstan-2-en-17beta-ol

128012. R133334
   3beta-Fluoro-5alpha-androstan-17beta-ol <=> Fluoride + 5alpha-Androstan-2-en-17beta-ol

128013. R131138
   H2O + 4-Fluoro-L-threonine <=> Fluoride + 4-Hydroxy-L-threonine

128014. R112610
   1-Alkyl-2-acylglycerol + O-Phospho-4-hydroxy-L-threonine <=> 2-Acyl-1-alkyl-sn-glycero-3-phosphate + 4-Hydroxy-L-threonine

128015. R112606
   1-Alkyl-2-acylglycerol + Phosphatidylinositol-3,4,5-trisphosphate <=> 2-Acyl-1-alkyl-sn-glycero-3-phosphate + 1-Phosphatidyl-1D-myo-inositol 3,5-bisphosphate

128016. R112613
   1-Alkyl-2-acylglycerol + Arbutin 6-phosphate <=> 2-Acyl-1-alkyl-sn-glycero-3-phosphate + Arbutin

128017. R112621
   1-Alkyl-2-acylglycerol + 2-Deoxy-5-keto-D-gluconic acid 6-phosphate <=> 2-Acyl-1-alkyl-sn-glycero-3-phosphate + 2-Deoxy-5-keto-D-gluconic acid

128018. R112622
   1-Alkyl-2-acylglycerol + Adenosyl cobinamide phosphate <=> 2-Acyl-1-alkyl-sn-glycero-3-phosphate + Adenosyl cobinamide

128019. R112633
   1-Alkyl-2-acylglycerol + Clitidine 5'-phosphate <=> 2-Acyl-1-alkyl-sn-glycero-3-phosphate + Clitidine

128020. R113677
   Nucleoside 2'-phosphate + Clitidine <=> Nucleoside + Clitidine 5'-phosphate

128021. R128078
   Orthophosphate + Clitidine <=> H2O + Clitidine 5'-phosphate

128022. R110900
   3'-Ribonucleotide + 2-Deoxy-5-keto-D-gluconic acid <=> Nucleoside + 2-Deoxy-5-keto-D-gluconic acid 6-phosphate

128023. R107356
   Geraniol + 2-Deoxy-5-keto-D-gluconic acid 6-phosphate <=> Polyprenyl phosphate + 2-Deoxy-5-keto-D-gluconic acid

128024. R112319
   Shikimate 3-phosphate + 2-Deoxy-5-keto-D-gluconic acid <=> Shikimate + 2-Deoxy-5-keto-D-gluconic acid 6-phosphate

128025. R112315
   Shikimate 3-phosphate + Arbutin <=> Shikimate + Arbutin 6-phosphate

128026. R112318
   Shikimate 3-phosphate + Betamethasone <=> Shikimate + Dexamethasone sodium phosphate

128027. R112320
   Shikimate 3-phosphate + D-glycero-beta-D-manno-Heptose 1-phosphate <=> Shikimate + D-glycero-beta-D-manno-Heptose 1,7-bisphosphate

128028. R112321
   Shikimate 3-phosphate + Trichloroethanol <=> Shikimate + Triclofos

128029. R112323
   Shikimate 3-phosphate + 2'-Deoxy-5-hydroxymethylcytidine-5'-diphosphate <=> Shikimate + 2'-Deoxy-5-hydroxymethylcytidine-5'-triphosphate

128030. R112324
   Shikimate 3-phosphate + Kanosamine <=> Shikimate + Kanosamine 6-phosphate

128031. R112325
   Shikimate 3-phosphate + L-Arabinose <=> Shikimate + D-Arabinose 5-phosphate

128032. R112326
   Shikimate 3-phosphate + 2(alpha-D-Mannosyl)-D-glycerate <=> Shikimate + 2-(alpha-D-Mannosyl)-3-phosphoglycerate

128033. R112331
   Shikimate 3-phosphate + 5-Fluorodeoxyuridine <=> Shikimate + 5-Fluorodeoxyuridine monophosphate

128034. R110912
   3'-Ribonucleotide + 5-Fluorodeoxyuridine <=> Nucleoside + 5-Fluorodeoxyuridine monophosphate

128035. R111753
   L-Fucose 1-phosphate + 5-Fluorodeoxyuridine <=> L-Rhamnose + 5-Fluorodeoxyuridine monophosphate

128036. R113047
   ADPribose 2'-phosphate + 5-Fluorodeoxyuridine <=> ADP-ribose + 5-Fluorodeoxyuridine monophosphate

128037. R127649
   Orthophosphate + ADP-ribose <=> H2O + ADPribose 2'-phosphate

128038. R137777
   H2O + ADP-D-ribosyl-[dinitrogen reductase] <=> ADP-ribose + [Dinitrogen reductase]

128039. R127961
   H2O + 5-Fluorodeoxyuridine monophosphate <=> Orthophosphate + 5-Fluorodeoxyuridine

128040. R129368
   H2O + 5-Fluorodeoxyuridine <=> Deoxyribose + 5-FU

128041. R132081
   Acetaldehyde + D-Glyceraldehyde <=> Deoxyribose

128042. R129344
   H2O + 5-Fluorodeoxyuridine monophosphate <=> 2-Deoxy-D-ribose 5-phosphate + 5-FU

128043. R129365
   H2O + Pyrimidine 5'-deoxynucleotide <=> Pyrimidine + 2-Deoxy-D-ribose 5-phosphate

128044. R127625
   H2O + dTDP-6-deoxy-beta-L-talose <=> dTDP + L-Rhamnose

128045. R130558
   H2O + 5-Methyldeoxycytidine diphosphate <=> Ammonia + dTDP

128046. R127668
   H2O + GDP-L-fucose <=> GDP + L-Rhamnose

128047. R127844
   H2O + UDP-L-rhamnose <=> UDP + L-Rhamnose

128048. R127873
   Orthophosphate + L-Rhamnose <=> H2O + L-Fucose 1-phosphate

128049. R63771
   Orthophosphate + Demethyllactenocin <=> L-Fucose 1-phosphate + 5-O-beta-D-Mycaminosyltylonolide

128050. R105636
   1,4-beta-D-Galactosyl-(alpha-1,3-L-fucosyl)-N-acetyl-D-glucosaminyl-R + Tricalcium phosphate <=> Orthophosphate + beta-D-Galactosyl-(1->4)-beta-N-acetyl-D-glucosaminyl-R + L-Fucose 1-phosphate

128051. R130720
   H2O + GDP-L-fucose <=> GMP + L-Fucose 1-phosphate

128052. R130656
   H2O + GDP-D-glycero-alpha-D-manno-heptose <=> GMP + D-glycero-beta-D-manno-Heptose 1-phosphate

128053. R130775
   H2O + G(5')pppPur-mRNA <=> GMP + (5')ppPur-mRNA

128054. R130817
   H2O + Adenosine-GDP-cobinamide <=> GMP + Adenosyl cobinamide phosphate

128055. R110518
   Deoxynucleoside + Adenosyl cobinamide phosphate <=> Deoxyribonucleotide + Adenosyl cobinamide

128056. R112140
   Nicotinamide-beta-riboside + Adenosyl cobinamide phosphate <=> Nicotinamide D-ribonucleotide + Adenosyl cobinamide

128057. R112143
   Nicotinamide-beta-riboside + D-glycero-beta-D-manno-Heptose 1,7-bisphosphate <=> Nicotinamide D-ribonucleotide + D-glycero-beta-D-manno-Heptose 7-phosphate

128058. R112146
   Nicotinamide-beta-riboside + Nicotinic acid adenine dinucleotide phosphate <=> Nicotinamide D-ribonucleotide + Deamino-NAD+

128059. R130705
   H2O + NADP+|NADP|Nicotinamideadenine dinucleotide phosphate|beta-Nicotinamideadenine dinucleotide phosphate|TPN|Triphosphopyridinenucleotide| <=> Nicotinamide D-ribonucleotide + Adenosine 2',5'-bisphosphate

128060. R113714
   AMP + Deoxynucleoside triphosphate <=> Deoxynucleoside diphosphate + Adenosine 2',5'-bisphosphate

128061. R127924
   H2O + Deoxynucleoside diphosphate <=> Diphosphate + Deoxynucleoside

128062. R110516
   Deoxynucleoside + Phosphatidylinositol-3,4,5-trisphosphate <=> Deoxyribonucleotide + 1-Phosphatidyl-1D-myo-inositol 3,5-bisphosphate

128063. R110525
   Deoxynucleoside + Nicotinic acid adenine dinucleotide phosphate <=> Deoxyribonucleotide + Deamino-NAD+

128064. R127707
   H2O + Deoxyribonucleotide <=> Orthophosphate + Deoxynucleoside

128065. R127721
   H2O + Deoxynucleoside 3'-phosphate <=> Orthophosphate + Deoxynucleoside

128066. R127722
   H2O + Deoxynucleoside triphosphate <=> Polyphosphate + Deoxynucleoside

128067. R127608
   H2O + Farnesyl triphosphate <=> Polyphosphate + (2E,6E)-Farnesol

128068. R127726
   H2O + XTP <=> Polyphosphate + Xanthosine

128069. R108883
   Xanthosine + Nicotinic acid adenine dinucleotide phosphate <=> Xanthosine 5'-phosphate + Deamino-NAD+

128070. R127606
   H2O + 5'-Acylphosphouridine <=> Carboxylate + Xanthosine 5'-phosphate

128071. R126814
   H2O + O-Acylcarnitine <=> Carboxylate + L-Carnitine

128072. R126486
   Aluminum acetoacetate + L-Carnitinyl-CoA <=> 2 Acetoacetate + L-Carnitine + Acetoacetyl-CoA

128073. R126467
   beta-Phenylalanoyl-CoA + Aluminum acetoacetate <=> 2 Acetoacetate + Acetoacetyl-CoA + L-beta-Phenylalanine

128074. R126470
   (25R)-3alpha,7alpha-Dihydroxy-5beta-cholestanoyl-CoA + Aluminum acetoacetate <=> 2 Acetoacetate + Acetoacetyl-CoA + 3alpha,7alpha-Dihydroxy-5beta-cholestanate

128075. R126474
   Aluminum acetoacetate + 3-Methylfumaryl-CoA <=> 2 Acetoacetate + Acetoacetyl-CoA + Mesaconate

128076. R126013
   Tetracosanoic acid + 3-Methylfumaryl-CoA <=> Mesaconate + Tetracosanoyl-CoA

128077. R125999
   Tetracosanoic acid + Phenylglyoxylyl-CoA <=> alpha-Oxo-benzeneacetic acid + Tetracosanoyl-CoA

128078. R126007
   Tetracosanoic acid + (+)-7-Isojasmonic acid CoA <=> (-)-Jasmonic acid + Tetracosanoyl-CoA

128079. R126012
   Tetracosanoyl-CoA + L-beta-Phenylalanine <=> Tetracosanoic acid + beta-Phenylalanoyl-CoA

128080. R126066
   (+)-7-Isojasmonic acid CoA + L-beta-Phenylalanine <=> (-)-Jasmonic acid + beta-Phenylalanoyl-CoA

128081. R126091
   Benzylsuccinate + beta-Phenylalanoyl-CoA <=> Benzylsuccinyl-CoA + L-beta-Phenylalanine

128082. R126117
   Cyclohexane-1-carboxylate + beta-Phenylalanoyl-CoA <=> Cyclohexane-1-carboxyl-CoA + L-beta-Phenylalanine

128083. R126142
   Ecgonine + beta-Phenylalanoyl-CoA <=> Pseudoecgonyl-CoA + L-beta-Phenylalanine

128084. R126025
   Tetracosanoic acid + Pseudoecgonyl-CoA <=> Ecgonine + Tetracosanoyl-CoA

128085. R126015
   Tetracosanoic acid + 2-Oxoglutaryl-CoA <=> 2-Oxoglutarate + Tetracosanoyl-CoA

128086. R126016
   Tetracosanoic acid + (E)-4-(Trimethylammonio)but-2-enoyl-CoA <=> (E)-4-(Trimethylammonio)but-2-enoate + Tetracosanoyl-CoA

128087. R126019
   Benzylsuccinate + Tetracosanoyl-CoA <=> Tetracosanoic acid + Benzylsuccinyl-CoA

128088. R126020
   Cyclohexane-1-carboxylate + Tetracosanoyl-CoA <=> Tetracosanoic acid + Cyclohexane-1-carboxyl-CoA

128089. R126021
   (3R)-3-Isopropenyl-6-oxoheptanoate + Tetracosanoyl-CoA <=> Tetracosanoic acid + (3R)-3-Isopropenyl-6-oxoheptanoyl-CoA

128090. R126022
   Tetracosanoic acid + trans-2-Methyl-5-isopropylhexa-2,5-dienoyl-CoA <=> trans-2-Methyl-5-isopropylhexa-2,5-dienoic acid + Tetracosanoyl-CoA

128091. R126023
   3-Isopropyl-3-butenoic acid + Tetracosanoyl-CoA <=> Tetracosanoic acid + 3-Isopropylbut-3-enoyl-CoA

128092. R126024
   Tetracosanoic acid + 5-Hydroxyferuloyl-CoA <=> 5-Hydroxyferulic acid methyl ester + Tetracosanoyl-CoA

128093. R133874
   ATP + CoA|CoenzymeA|CoA-SH| + Tetracosanoic acid <=> Diphosphate + AMP + Tetracosanoyl-CoA

128094. R125836
   Phenylacetic acid + 5-Hydroxyferuloyl-CoA <=> Phenylacetyl-CoA + 5-Hydroxyferulic acid methyl ester

128095. R125866
   3-Oxo-3-phenylpropanoate + 5-Hydroxyferuloyl-CoA <=> 5-Hydroxyferulic acid methyl ester + Benzoyl acetyl-CoA

128096. R125899
   2-Oxo-delta3-4,5,5-trimethylcyclopentenylacetate + 5-Hydroxyferuloyl-CoA <=> 5-Hydroxyferulic acid methyl ester + [(1R)-2,2,3-Trimethyl-5-oxocyclopent-3-enyl]acetyl-CoA